One subsystem of C_acetobutylicum (DriesClose/Validation-PaRMMoSaHN), a genome-scale metabolic model of an organism or community that the file does not name: 7 reactions and 5 genes.

- H2O + L-Cysteine → H+ + Pyruvate + NH3 + H2S in the cytosol. L-Cysteine hydrogen-sulfide-lyase (deaminating; pyruvate-forming) (EC 4.4.1.1, 4.2.1.15), encoded by BCPNCO_00570 or BCPNCO_02180 or BCPNCO_02185 or BCPNCO_04915 or BCPNCO_14250. KEGG R00782; MetaNetX MNXR96994.
- H2O + L-Cystine ⇌ Pyruvate + NH3 + Thiocysteine in the cytosol. L-Cystine L-Cysteine-lyase (deaminating) (EC 4.4.1.1, 4.2.1.15), encoded by BCPNCO_00570 or BCPNCO_02180 or BCPNCO_02185 or BCPNCO_04915 or BCPNCO_14250. KEGG R02408; MetaNetX MNXR96943.
- H2O + Cystathionine → Pyruvate + NH3 + Homocysteine in the cytosol. Cystathionine L-homocysteine-lyase (deaminating) (EC 4.4.1.13, 4.4.1.6, 4.4.1.8), encoded by BCPNCO_02180 or BCPNCO_02185 or BCPNCO_04915.
- H2O + Selenocystathionine → Pyruvate + NH3 + Selenohomocysteine in the cytosol. Selenocystathionine L-homocysteine-lyase (deaminating) (EC 4.4.1.13, 4.4.1.6, 4.4.1.8), encoded by BCPNCO_02180 or BCPNCO_02185 or BCPNCO_04915. KEGG R04941; MetaNetX MNXR104316.
- H2O + H+ + S-Alkyl-L-cysteine → Pyruvate + NH3 + Alkyl thiol in the cytosol. S-Alkyl-L-cysteine alkylthiol-lyase (deaminating) (EC 4.4.1.13, 4.4.1.6, 4.4.1.8), encoded by BCPNCO_02180 or BCPNCO_02185 or BCPNCO_04915. KEGG R02953; MetaNetX MNXR107849.
- H2O + H+ + S-Aryl-L-cysteine → Pyruvate + NH3 + RSH in the cytosol. RS-CH2-CH(NH3+)COO- thiol-lyase (deaminating) (EC 4.4.1.13, 4.4.1.6, 4.4.1.8), encoded by BCPNCO_02180 or BCPNCO_02185 or BCPNCO_04915. KEGG R03528; MetaNetX MNXR108231.
- H2O + (2R)-2-azaniumyl-4-{[(2R)-2-azaniumyl-2-carboxylatoethyl]sulfanyl}butanoate → Pyruvate + NH3 + Homocysteine in the cytosol. L-cystathionine L-homocysteine-lyase (deaminating; pyruvate-forming) (EC 4.4.1.13, 4.4.1.6, 4.4.1.8), encoded by BCPNCO_02180 or BCPNCO_02185 or BCPNCO_04915.

Subsystem: glucosinolate biosynthesis from tyrosine